AGORA2 Escherichia coli 2845650: genome-scale metabolic model of Escherichia coli 2845650 (version 2.01)
AGORA2 reconstructs the metabolism of human-associated microbes: drafts from KBase/ModelSEED refined with the DEMETER pipeline (Heinken et al. 2023, PMID 36658342).

The model has 3612 reactions, 3140 metabolites and 1414 genes. Metabolites by compartment: cytosol 2014, extracellular space 563, periplasm 563.

Subsystems (reactions, genes):
- Transport, periplasmatic: 1154, 0
- Exchange/demand reaction: 584, 117
- Glycerophospholipid metabolism: 211, 71
- Drug metabolism: 184, 3
- Fatty acid synthesis: 131, 12
- Nucleotide interconversion: 85, 78
- Arginine and proline metabolism: 44, 68
- Reactions with no subsystem: 41, 19
- Cell wall biosynthesis: 39, 37
- Glycolysis/gluconeogenesis: 38, 72
- Xenobiotics metabolism: 35, 41
- Phenylalanine metabolism: 34, 41
- Valine, leucine, and isoleucine metabolism: 33, 37
- Pentose phosphate pathway: 32, 41
- Pyruvate metabolism: 31, 67
- Lipopolysaccharide biosynthesis: 30, 31
- Methionine and cysteine metabolism: 29, 38
- Folate metabolism: 29, 36
- Fructose and mannose metabolism: 29, 57
- Ubiquinone and other terpenoid-quinone biosynthesis: 28, 18
- Citric acid cycle: 26, 43
- Starch and sucrose metabolism: 26, 33
- Pentose and glucuronate interconversions: 24, 45
- Glycine, serine, alanine, and threonine metabolism: 24, 42
- Flavonoid, isoflavonoid, and polyphenol metabolism: 24, 24
- Pyrimidine synthesis: 23, 21
- Lysine metabolism: 22, 25
- Vitamin B12 metabolism: 22, 17
- Fatty acid oxidation: 21, 22
- NAD metabolism: 21, 26
- Glyoxylate and dicarboxylate metabolism: 20, 41
- Terpenoid backbone biosynthesis: 20, 16
- Biotin metabolism: 19, 12
- Tyrosine metabolism: 18, 31
- Tryptophan metabolism: 18, 27
- Peptide metabolism: 18, 10
- Propanoate metabolism: 17, 32
- Purine catabolism: 17, 25
- Aminosugar metabolism: 17, 29
- Pyrimidine catabolism: 16, 20
- Histidine metabolism: 16, 18
- Vitamin B6 metabolism: 15, 21
- Miscellaneous: 15, 30
- Thiamine metabolism: 15, 21
- Vitamin B2 metabolism: 15, 17
- CoA synthesis: 13, 11
- Glutathione metabolism: 13, 24
- Glutamate metabolism: 13, 28
- Sulfur metabolism: 13, 20
- Purine synthesis: 13, 13
- Alanine and aspartate metabolism: 13, 20
- Galactose metabolism: 13, 19
- Butanoate metabolism: 10, 9
- Sphingolipid metabolism: 10, 8
- Urea cycle: 9, 19
- Heme synthesis: 9, 11
- Inositol phosphate metabolism: 9, 7
- Ascorbate and aldarate metabolism: 8, 11
- Beta-alanine metabolism: 8, 20
- Plant polysaccharide degradation: 7, 6
- N-glycan degradation: 7, 7
- Nitrogen metabolism: 7, 6
- Aminobenzoate degradation: 6, 6
- Bile acid metabolism: 6, 2
- Nucleotide sugar metabolism: 6, 10
- Others: 6, 8
- Vitamin A metabolism: 6, 14
- Methane metabolism: 5, 8
- O-glycan degradation: 5, 2
- Unassigned: 5, 7
- Nucleotide salvage pathway: 4, 6
- Phenylpropanoid biosynthesis: 4, 2
- Cholesterol metabolism: 4, 3
- Squalene and cholesterol synthesis: 4, 7
- Geraniol degradation: 4, 9
- Fluorobenzoate degradation: 3, 1
- Benzoate degradation: 3, 2
- Steroid metabolism: 3, 5
- Tetrahydrobiopterin metabolism: 3, 2
- Primary amine metabolism: 3, 4
- Fatty acid biosynthesis: 3, 2
- Taurine and hypotaurine metabolism: 3, 8
- ROS detoxification: 3, 9
- Zeatin biosynthesis: 2, 2
- Toluene degradation: 2, 3
- Atrazine degradation: 2, 2
- Biosynthesis of siderophore group nonribosomal peptides: 2, 2
- Diterpenoid biosynthesis: 2, 1
- tRNA Charging: 2, 3
- Bile acid synthesis: 2, 10
- Histone phosphorylation: 2, 5
- Limonene and pinene degradation: 2, 3
- Naphthalene degradation: 2, 2
- CoA catabolism: 2, 3
- Isoquinoline alkaloid biosynthesis: 2, 2
- Carbon fixation pathways in prokaryotes: 1, 4
- Glycine, serine and threonine metabolism: 1, 1
- Transport, extracellular: 1, 0
- C5-branched dibasic acid metabolism: 1, 1
- Nicotine degradation: 1, 1
- Heparan sulfate degradation: 1, 1
- Glycosphingolipid metabolism: 1, 2
- Arachidonic acid metabolism: 1, 2
- D-Arginine and D-ornithine metabolism: 1, 2
- Cyanoamino acid metabolism: 1, 5
- Oxidative phosphorylation: 1, 2
- Lipoate metabolism: 1, 2
- Carbon fixation in photosynthetic organisms: 1, 1
- Selenoamino acid metabolism: 1, 2